One subsystem of Path2Models BMID000000140615, a genome-scale metabolic model of Nitrosospira multiformis (strain ATCC 25196 / NCIMB 11849): 1 reaction and 1 gene.
The model assigns no subsystems; reactions are grouped by the KEGG pathway of their KEGG reaction, so a group may be only a fragment of its pathway. Arrows are two-way because the pipeline did not curate directions.

- Dimethylallyl diphosphate + polynucleotide <=> diphosphate(3-) + tRNA containing 6-isopentenyladenosine in the intracellular. delta2-isopentenyl-diphosphate:tRNA isopentenyltransferase (EC 2.5.1.75, 2.5.1.8), encoded by Nmul_A0092. KEGG R01122.

Subsystem: Zeatin biosynthesis